A KEGG organism pathway
Organism: Rattus norvegicus (rat) (Eukaryotes > Animals > Mammals > Rodents) (part 7 of 15)
The steps and any description are KEGG's general ones. This genome's genes are matched to them by orthology.

Reaction sequence 103 (genes listed for only part of it):
3. 5-Hydroxyisourate <=> 5-Hydroxy-2-oxo-4-ureido-2,5-dihydro-1H-imidazole-5-carboxylate. 5-Hydroxyisourate + H2O <=> 5-Hydroxy-2-oxo-4-ureido-2,5-dihydro-1H-imidazole-5-carboxylate (R06601, EC 3.5.2.17). Catalysed by 5-hydroxyisourate hydrolase: Urah (293613).
4. 5-Hydroxy-2-oxo-4-ureido-2,5-dihydro-1H-imidazole-5-carboxylate <=> (S)-Allantoin. 5-Hydroxy-2-oxo-4-ureido-2,5-dihydro-1H-imidazole-5-carboxylate <=> (S)-Allantoin + CO2 (R06604, EC 4.1.1.97). Catalysed by 2-oxo-4-hydroxy-4-carboxy-5-ureidoimidazoline decarboxylase: Urad (684055).
5. (S)-Allantoin <=> Allantoate. Reaction R02425. No gene is listed for this step.
6. Allantoate <=> Urea. Allantoate + H2O <=> (S)-Ureidoglycolate + Urea (R02422, EC 3.5.3.4). Catalysed by allantoicase: Allc (246758).

Reaction sequence 104 (genes listed for only part of it):
1. L-Glutamyl-tRNA(Glu) <=> (S)-4-Amino-5-oxopentanoate. Reaction R04109. No gene is listed for this step.
2. (S)-4-Amino-5-oxopentanoate <=> 5-Aminolevulinate. Reaction R02272. No gene is listed for this step.
3. 5-Aminolevulinate <=> Porphobilinogen. Reaction R00036 (Alad), as in step 2 of reaction sequence 22.
4. Porphobilinogen <=> Hydroxymethylbilane. Reaction R00084 (Hmbs), as in step 3 of reaction sequence 22.
5. Hydroxymethylbilane <=> Uroporphyrinogen III. Reaction R03165 (Uros), as in step 4 of reaction sequence 22.
6. Uroporphyrinogen III <=> Coproporphyrinogen III. Reaction R03197 (Urod), as in step 5 of reaction sequence 22.
7. Coproporphyrinogen III <=> Coproporphyrin III. Coproporphyrinogen III + 3 Oxygen <=> Coproporphyrin III + 3 Hydrogen peroxide (R04178, EC 1.3.3.15). Catalysed by protoporphyrinogen/coproporphyrinogen III oxidase: Ppox.
8. Coproporphyrin III <=> Fe-coproporphyrin III. Fe-coproporphyrin III + 2 H+ <=> Coproporphyrin III + Fe2+ (R11329, EC 4.99.1.9). Catalysed by protoporphyrin/coproporphyrin ferrochelatase: Fech.
9. Fe-coproporphyrin III <=> Heme. Reaction R11522. No gene is listed for this step.

Reaction sequence 105 (genes listed for only part of it):
1. L-Aspartate <=> Iminoaspartate. L-Aspartate + NAD+ <=> Iminoaspartate + NADH + H+ (R07410, EC 1.4.1.21). Catalysed by aspartate dehydrogenase: Aspdh (292875). Alternatively: L-Aspartate + NADP+ <=> Iminoaspartate + NADPH + H+ (R07407, EC 1.4.1.21). Catalysed by aspartate dehydrogenase: Aspdh.
2. Iminoaspartate <=> Quinolinate. Reaction R04292. No gene is listed for this step.
3. Quinolinate <=> Nicotinate D-ribonucleotide. Reaction R03348 (Qprt), as in step 7 of reaction sequence 24.
4. Nicotinate D-ribonucleotide <=> Deamino-NAD+. Reaction R03005 (Nmnat2, Nmnat1, Nmnat3), as in step 8 of reaction sequence 24.
5. Deamino-NAD+ <=> NAD+. Reaction R00257 (Nadsyn1), as in step 9 of reaction sequence 24.

Reaction sequence 106:
1. L-Arginine <=> Agmatine. L-Arginine <=> Agmatine + CO2 (R00566, EC 4.1.1.19). Catalysed by arginine decarboxylase: Azin2 (366473).
2. Agmatine <=> Putrescine. Agmatine + H2O <=> Putrescine + Urea (R01157, EC 3.5.3.11). Catalysed by agmatinase: Agmat (298607).
3. New starting compound: S-Adenosyl-L-methionine <=> S-Adenosylmethioninamine. Reaction R00178 (Amd1), as in step 2 of reaction sequence 12.
4. S-Adenosylmethioninamine + Putrescine <=> Spermidine. Reaction R01920 (120101528, Srm), as in step 3 of reaction sequence 12.

Reaction sequence 107:
1. Octanoyl-[acp] <=> [Lipoyl-carrier protein E2]-N6-octanoyl-L-lysine. Octanoyl-[acp] + Lipoyl-carrier protein E2 <=> [Lipoyl-carrier protein E2]-N6-octanoyl-L-lysine + Acyl-carrier protein (R12427, EC 2.3.1.181). Catalysed by lipoyltransferase 1: Lipt1.
2. [Lipoyl-carrier protein E2]-N6-octanoyl-L-lysine <=> Enzyme N6-(dihydrolipoyl)lysine. [Lipoyl-carrier protein E2]-N6-octanoyl-L-lysine + [Fe-S] cluster scaffold protein carrying a [4Fe-4S]2+ cluster + 2 S-Adenosyl-L-methionine + 2 Reduced [2Fe-2S] ferredoxin + 8 H+ <=> Enzyme N6-(dihydrolipoyl)lysine + [Fe-S] cluster scaffold protein + 2 Hydrogen sulfide + 4 Fe2+ + 2 L-Methionine + 2 5'-Deoxyadenosine + 2 Oxidized [2Fe-2S] ferredoxin (R12423, EC 2.8.1.8). Catalysed by lipoyl synthase: Lias.
3. From the substrate of step 1: Octanoyl-[acp] <=> [Glycine cleavage system H]-N6-octanoyl-L-lysine. Reaction R12428 (Lipt2), as in step 1 of reaction sequence 85.
4. [Glycine cleavage system H]-N6-octanoyl-L-lysine <=> Dihydrolipoylprotein. Reaction R12424 (Lias), as in step 2 of reaction sequence 85.

Reaction sequence 108 (genes listed for only part of it):
1. Progesterone <=> 11-Deoxycorticosterone. Progesterone + [Reduced NADPH---hemoprotein reductase] + Oxygen <=> 11-Deoxycorticosterone + [Oxidized NADPH---hemoprotein reductase] + H2O (R02213, EC 1.14.14.16). Catalysed by steroid 21-monooxygenase: Cyp21a1.
2. 11-Deoxycorticosterone <=> Corticosterone. 11-Deoxycorticosterone + 2 Reduced ferredoxin + Oxygen + 2 H+ <=> Corticosterone + 2 Oxidized ferredoxin + H2O (R03851, EC 1.14.15.4). Catalysed by steroid 11beta-monooxygenase: Cyp11b2l1, Cyp11b2, Cyp11b3, Cyp11b1.
3. Corticosterone <=> 18-Hydroxycorticosterone. Reaction R03262. No gene is listed for this step.
4. 18-Hydroxycorticosterone <=> Aldosterone. Reaction R03263. No gene is listed for this step.

Reaction sequence 109 (genes listed for only part of it):
1. Phosphatidate <=> CDP-diacylglycerol. CTP + Phosphatidate <=> Diphosphate + CDP-diacylglycerol (R01799, EC 2.7.7.41). Catalysed by phosphatidate cytidylyltransferase: Cds2 (114101), Cds1 (81925).
2. CDP-diacylglycerol <=> Phosphatidylserine. Reaction R01800. No gene is listed for this step.
3. Phosphatidylserine <=> Phosphatidylethanolamine. Phosphatidylserine <=> Phosphatidylethanolamine + CO2 (R02055, EC 4.1.1.65). Catalysed by phosphatidylserine decarboxylase: Pisd (681361).

Further reactions:
* Obtusifoliol <=> 4alpha-Methyl-5alpha-ergosta-8,14,24(28)-trien-3beta-ol. Obtusifoliol + 3 [Reduced NADPH---hemoprotein reductase] + 3 Oxygen <=> 4alpha-Methyl-5alpha-ergosta-8,14,24(28)-trien-3beta-ol + Formate + 3 [Oxidized NADPH---hemoprotein reductase] + 4 H2O (R05731, EC 1.14.14.154). Catalysed by sterol 14alpha-demethylase: Cyp51.
* 4alpha-Methyl-5alpha-ergosta-8,14,24(28)-trien-3beta-ol <=> 4alpha-Methylfecosterol. 4alpha-Methyl-5alpha-ergosta-8,14,24(28)-trien-3beta-ol + NADPH + H+ <=> 4alpha-Methylfecosterol + NADP+ (R07483, EC 1.3.1.70). Catalysed by Delta14-sterol reductase: Tm7sf2.
* 4alpha-Methylfecosterol <=> 24-Methylenelophenol (R07484, EC 5.3.3.5). Catalysed by cholestenol Delta-isomerase: Ebp.
* Delta7-Avenasterol <=> 5-Dehydroavenasterol. Delta7-Avenasterol + 2 Ferrocytochrome b5 + Oxygen + 2 H+ <=> 5-Dehydroavenasterol + 2 Ferricytochrome b5 + 2 H2O (R07486, EC 1.14.19.20). Catalysed by Delta7-sterol 5-desaturase: Sc5d.
* 5-Dehydroavenasterol <=> Isofucosterol (R07487, EC 1.3.1.21). Catalysed by 7-dehydrocholesterol reductase: Dhcr7.
* Isofucosterol <=> beta-Sitosterol. Isofucosterol + NADPH + H+ <=> beta-Sitosterol + NADP+ (R07488, EC 1.3.1.-). Catalysed by Delta24-sterol reductase: Dhcr24.
* Episterol <=> 5-Dehydroepisterol. Episterol + 2 Ferrocytochrome b5 + Oxygen + 2 H+ <=> 5-Dehydroepisterol + 2 Ferricytochrome b5 + 2 H2O (R07491, EC 1.14.19.20). Catalysed by Delta7-sterol 5-desaturase: Sc5d.
* 5-Dehydroepisterol <=> 24-Methylenecholesterol (R07492, EC 1.3.1.21). Catalysed by 7-dehydrocholesterol reductase: Dhcr7.
* 24-Methylenecholesterol <=> Campesterol. 24-Methylenecholesterol + NADPH + H+ <=> Campesterol + NADP+ (R07493, EC 1.3.1.-). Catalysed by Delta24-sterol reductase: Dhcr24.
* (3S)-Citramalyl-CoA <=> Acetyl-CoA + Pyruvate (R00237, EC 4.1.3.25). Catalysed by (S)-citramalyl-CoA lyase: Clybl (306198).
* OPC8-CoA <=> trans-2-Enoyl-OPC8-CoA. OPC8-CoA + FAD <=> trans-2-Enoyl-OPC8-CoA + FADH2 (R07888, EC 1.3.3.6). Catalysed by acyl-CoA oxidase: Acox1, Acox3.
* 3-Oxo-OPC8-CoA <=> OPC6-CoA. OPC6-CoA + Acetyl-CoA <=> CoA + 3-Oxo-OPC8-CoA (R07891, EC 2.3.1.16). Catalysed by acetyl-CoA acyltransferase 1: Acaa1a, Acaa1b.
* OPC6-CoA <=> trans-2-Enoyl-OPC6-CoA. OPC6-CoA + FAD <=> trans-2-Enoyl-OPC6-CoA + FADH2 (R07892, EC 1.3.3.6). Catalysed by acyl-CoA oxidase: Acox1, Acox3.
* 3-Oxo-OPC6-CoA <=> OPC4-CoA. OPC4-CoA + Acetyl-CoA <=> CoA + 3-Oxo-OPC6-CoA (R07895, EC 2.3.1.16). Catalysed by acetyl-CoA acyltransferase 1: Acaa1a, Acaa1b.
* OPC4-CoA <=> trans-2-Enoyl-OPC4-CoA. OPC4-CoA + FAD <=> trans-2-Enoyl-OPC4-CoA + FADH2 (R07896, EC 1.3.3.6). Catalysed by acyl-CoA oxidase: Acox1, Acox3.
* 3-Oxo-OPC4-CoA <=> (+)-7-Isojasmonic acid CoA. (+)-7-Isojasmonic acid CoA + Acetyl-CoA <=> CoA + 3-Oxo-OPC4-CoA (R07899, EC 2.3.1.16). Catalysed by acetyl-CoA acyltransferase 1: Acaa1a, Acaa1b.
* Pyruvate <=> Oxaloacetate. ATP + Pyruvate + HCO3- <=> ADP + Orthophosphate + Oxaloacetate (R00344, EC 6.4.1.1). Catalysed by pyruvate carboxylase: Pc (25104).
* Citrate <=> Acetyl-CoA. ATP + Citrate + CoA <=> ADP + Orthophosphate + Acetyl-CoA + Oxaloacetate (R00352, EC 2.3.3.8). Catalysed by ATP citrate (pro-S)-lyase: Acly (24159).
* (2S)-Ethylmalonyl-CoA <=> (2R)-Ethylmalonyl-CoA (R09979, EC 5.1.99.1). Catalysed by methylmalonyl-CoA/ethylmalonyl-CoA epimerase: Mcee.
* 2-Oxoglutarate <=> L-Glutamate. L-Glutamate + NADP+ + H2O <=> 2-Oxoglutarate + Ammonia + NADPH + H+ (R00248, EC 1.4.1.3). Catalysed by glutamate dehydrogenase (NAD(P)+): Glud1 (24399).
* D-Erythrose 4-phosphate + Glycerone phosphate <=> Sedoheptulose 1,7-bisphosphate. Sedoheptulose 1,7-bisphosphate <=> Glycerone phosphate + D-Erythrose 4-phosphate (R01829, EC 4.1.2.13). Catalysed by fructose-bisphosphate aldolase, class I: Aldoa, Aldob, Aldoc, Aldoart2.
* 3-Methyl-2-oxobutanoic acid <=> L-Valine. L-Valine + 2-Oxoglutarate <=> 3-Methyl-2-oxobutanoic acid + L-Glutamate (R01214, EC 2.6.1.42). Catalysed by branched-chain amino acid aminotransferase: Bcat1, Bcat2.
* (S)-3-Methyl-2-oxopentanoic acid <=> L-Isoleucine. L-Isoleucine + 2-Oxoglutarate <=> (S)-3-Methyl-2-oxopentanoic acid + L-Glutamate (R02199, EC 2.6.1.42). Catalysed by branched-chain amino acid aminotransferase: Bcat1, Bcat2.
* D-Glycerate <=> 2-Phospho-D-glycerate. D-Glycerate + ATP <=> 2-Phospho-D-glycerate + ADP (R08572, EC 2.7.1.165). Catalysed by glycerate 2-kinase: Glyctk (684314).
* L-Glutamate <=> L-Glutamyl-tRNA(Glu). tRNA(Glu) + L-Glutamate + ATP <=> L-Glutamyl-tRNA(Glu) + Diphosphate + AMP (R05578, EC 6.1.1.17). Catalysed by glutamyl-tRNA synthetase: Ears2 (361641), Ears2l1 (685245); bifunctional glutamyl/prolyl-tRNA synthetase: Eprs1 (289352).
* Malonyl-[acp] methyl ester <=> 3-Ketoglutaryl-[acp] methyl ester. Malonyl-[acp] methyl ester + Malonyl-[acyl-carrier protein] <=> 3-Ketoglutaryl-[acp] methyl ester + CO2 + Acyl-carrier protein (R10115, EC 2.3.1.179). Catalysed by 3-oxoacyl-[acyl-carrier-protein] synthase II: Oxsm.
* Glutaryl-[acp] methyl ester <=> 3-Ketopimeloyl-[acp] methyl ester. Glutaryl-[acp] methyl ester + Malonyl-[acyl-carrier protein] <=> 3-Ketopimeloyl-[acp] methyl ester + CO2 + Acyl-carrier protein (R10119, EC 2.3.1.179). Catalysed by 3-oxoacyl-[acyl-carrier-protein] synthase II: Oxsm.
* Dodecanoyl-[acyl-carrier protein] <=> Dodecanoic acid. Dodecanoyl-[acyl-carrier protein] + H2O <=> Acyl-carrier protein + Dodecanoic acid (R04014, EC 3.1.2.21). Catalysed by medium-chain acyl-[acyl-carrier-protein] hydrolase: Olah (64669).
* Uridine <=> alpha-D-Ribose 1-phosphate. Uridine + Orthophosphate <=> Uracil + alpha-D-Ribose 1-phosphate (R01876, EC 2.4.2.3). Catalysed by uridine phosphorylase: Upp1 (289801), Upp2 (295620).
* Riboflavin <=> FMN. ATP + Riboflavin <=> ADP + FMN (R00549, EC 2.7.1.26). Catalysed by riboflavin kinase: Rfk-ps3 (311241), Rfk (499328).
* FMN <=> FAD. ATP + FMN <=> Diphosphate + FAD (R00161, EC 2.7.7.2). Catalysed by FAD synthetase: Flad1 (751787).
* 5-Methoxy-2-methyl-3-(all-trans-polyprenyl)benzene-1,4-diol <=> 3-Demethylubiquinol. 5-Methoxy-2-methyl-3-(all-trans-polyprenyl)benzene-1,4-diol + Reduced acceptor + Oxygen <=> 3-Demethylubiquinol + Acceptor + H2O (R12067, EC 1.14.99.60). Catalysed by 3-demethoxyubiquinol 3-hydroxylase: Coq7.
* L-Cystathionine <=> L-Homocysteine. L-Cystathionine + H2O <=> L-Homocysteine + Ammonia + Pyruvate (R01286, EC 4.4.1.13). Catalysed by kynurenine---oxoglutarate transaminase / cysteine-S-conjugate beta-lyase / glutamine---phenylpyruvate transaminase: Kyat1 (311844), Kyat3 (541589).
* L-Homocysteine <=> L-Methionine. 5-Methyltetrahydrofolate + L-Homocysteine <=> Tetrahydrofolate + L-Methionine (R00946, EC 2.1.1.13). Catalysed by 5-methyltetrahydrofolate--homocysteine methyltransferase: Mtr (81522).
* Cob(II)yrinate a,c diamide <=> Adenosyl cobyrinate a,c diamide. 2 ATP + 2 Cob(II)yrinate a,c diamide + [Reduced NADPH---hemoprotein reductase] <=> 2 Triphosphate + 2 Adenosyl cobyrinate a,c diamide + [Oxidized NADPH---hemoprotein reductase] (R12184, EC 2.5.1.17). Catalysed by cob(I)alamin adenosyltransferase: Mmab (687861).
* 5-Carboxy-2-pentenoyl-CoA <=> (3S)-3-Hydroxyadipyl-CoA. 5-Carboxy-2-pentenoyl-CoA + H2O <=> (3S)-3-Hydroxyadipyl-CoA (R06942, EC 4.2.1.17). Catalysed by enoyl-CoA hydratase: Echs1; enoyl-CoA hydratase / 3-hydroxyacyl-CoA dehydrogenase / 3,2-trans-enoyl-CoA isomerase: Ehhadh; enoyl-CoA hydratase / long-chain 3-hydroxyacyl-CoA dehydrogenase: Hadha.
* (3S)-3-Hydroxyadipyl-CoA <=> 3-Oxoadipyl-CoA. (3S)-3-Hydroxyadipyl-CoA + NAD+ <=> 3-Oxoadipyl-CoA + NADH + H+ (R06941, EC 1.1.1.35). Catalysed by 3-hydroxyacyl-CoA dehydrogenase: Hadh; enoyl-CoA hydratase / 3-hydroxyacyl-CoA dehydrogenase / 3,2-trans-enoyl-CoA isomerase: Ehhadh.
* D-Fructose 6-phosphate <=> D-Mannose 6-phosphate. D-Mannose 6-phosphate <=> D-Fructose 6-phosphate (R00772, EC 5.3.1.8). Catalysed by mannose-6-phosphate isomerase: Mpi (300741).
* L-Galactose <=> L-Galactono-1,4-lactone. L-Galactose + NAD+ <=> L-Galactono-1,4-lactone + NADH + H+ (R07675, EC 1.1.1.122). Catalysed by D-threo-aldose 1-dehydrogenase: Hsd17b14 (691018).
* Oxaloacetate <=> L-Aspartate. L-Aspartate + 2-Oxoglutarate <=> Oxaloacetate + L-Glutamate (R00355, EC 2.6.1.1). Catalysed by aspartate aminotransferase, cytoplasmic: Got1, Got1l1; aspartate aminotransferase, mitochondrial: Got2.
* Pyruvate <=> L-Alanine. L-Alanine + 2-Oxoglutarate <=> Pyruvate + L-Glutamate (R00258, EC 2.6.1.2). Catalysed by alanine transaminase: Gpt2 (307759), Gpt (81670).
* L-Glutamate <=> N-Acetyl-L-glutamate. Acetyl-CoA + L-Glutamate <=> CoA + N-Acetyl-L-glutamate (R00259, EC 2.3.1.1). Catalysed by N-acetylglutamate synthase: Nags (303563).
* 7,8-Dihydroneopterin 3'-triphosphate <=> 6-Carboxy-5,6,7,8-tetrahydropterin. 7,8-Dihydroneopterin 3'-triphosphate + H2O <=> 6-Carboxy-5,6,7,8-tetrahydropterin + Acetaldehyde + Triphosphate (R09959, EC 4.1.2.50). Catalysed by 6-pyruvoyltetrahydropterin/6-carboxytetrahydropterin synthase: Pts.
* Acetate <=> Acetyl-CoA. ATP + Acetate + CoA <=> AMP + Diphosphate + Acetyl-CoA (R00235, EC 6.2.1.1). Catalysed by acetyl-CoA synthetase: Acss1 (296259), Acss2 (311569).
* 2-Oxo-3-hydroxy-4-phosphobutanoate <=> O-Phospho-4-hydroxy-L-threonine. O-Phospho-4-hydroxy-L-threonine + 2-Oxoglutarate <=> 2-Oxo-3-hydroxy-4-phosphobutanoate + L-Glutamate (R05085, EC 2.6.1.52). Catalysed by phosphoserine aminotransferase: Psat1.
* Pyridoxine phosphate <=> Pyridoxal phosphate. Pyridoxine phosphate + Oxygen <=> Hydrogen peroxide + Pyridoxal phosphate (R00278, EC 1.4.3.5). Catalysed by pyridoxamine 5'-phosphate oxidase: Pnpo (64533).
* Thiamin monophosphate <=> Thiamine. Thiamin monophosphate + H2O <=> Thiamine + Orthophosphate (R02135, EC 3.1.3.1, 3.1.3.2). Catalysed by alkaline phosphatase: Alpp, Alpi, Alpl, Alpg, Akp3; low molecular weight phosphotyrosine protein phosphatase: 102549052, Acp1 (24161), Acp1l1 (302513), Acp1l2 (691592).
* Thiamine <=> Thiamin diphosphate. ATP + Thiamine <=> AMP + Thiamin diphosphate (R00619, EC 2.7.6.2). Catalysed by thiamine pyrophosphokinase: Tpk1 (680668).
* L-Tryptophan <=> Tryptamine. L-Tryptophan <=> Tryptamine + CO2 (R00685, EC 4.1.1.105, 4.1.1.28). Catalysed by aromatic-L-amino-acid/L-tryptophan decarboxylase: Ddc.
* 2-trans,6-trans-Farnesal <=> Farnesoic acid. 2-trans,6-trans-Farnesal + NAD+ + H2O <=> Farnesoic acid + NADH + H+ (R08146, EC 1.2.1.3). Catalysed by aldehyde dehydrogenase (NAD+): Aldh2, Aldh1b1, Aldh3a2.
* L-Threonine <=> 2-Oxobutanoate. L-Threonine <=> 2-Oxobutanoate + Ammonia (R00996, EC 4.3.1.19). Catalysed by L-serine/L-threonine ammonia-lyase: Sds (25044), Sdsl (360816).
* L-Cystathionine <=> L-Cysteine. L-Cystathionine + H2O <=> L-Cysteine + Ammonia + 2-Oxobutanoate (R01001, EC 4.4.1.1). Catalysed by cystathionine gamma-lyase: Cth (24962).
* L-Tyrosine <=> Tyramine. L-Tyrosine <=> Tyramine + CO2 (R00736, EC 4.1.1.28). Catalysed by aromatic-L-amino-acid/L-tryptophan decarboxylase: Ddc.
* Ammonia <=> L-Glutamine. ATP + L-Glutamate + Ammonia <=> ADP + Orthophosphate + L-Glutamine (R00253, EC 6.3.1.2). Catalysed by glutamine synthetase: Glul (24957).
* (2R)-3-Sulfolactate <=> 3-Sulfopyruvate. (2R)-3-Sulfolactate + NAD+ <=> 3-Sulfopyruvate + NADH + H+ (R07136, EC 1.1.1.37). Catalysed by malate dehydrogenase: Mdh1; malate dehydrogenase: Mdh2.
* N-Acetylornithine <=> L-Ornithine. N-Acetylornithine + H2O <=> Acetate + L-Ornithine (R00669, EC 3.5.1.14). Catalysed by aminoacylase: Acy1 (300981).
* L-Aspartate <=> beta-Alanine. L-Aspartate <=> beta-Alanine + CO2 (R00489, EC 4.1.1.11, 4.1.1.15). Catalysed by glutamate decarboxylase: Gad1, Gad2; sulfinoalanine decarboxylase / aspartate 1-decarboxylase: Gadl1 (367181), Csad (60356).
* Acetoacetate <=> (R)-3-Hydroxybutanoate. (R)-3-Hydroxybutanoate + NAD+ <=> Acetoacetate + NADH + H+ (R01361, EC 1.1.1.30). Catalysed by 3-hydroxybutyrate dehydrogenase: Bdh1 (117099).
* Sarcosine <=> Glycine. Sarcosine + H2O + Oxygen <=> Glycine + Formaldehyde + Hydrogen peroxide (R00610, EC 1.5.3.1). Catalysed by sarcosine oxidase / L-pipecolate oxidase: Pipox (303272).
* L-Serine <=> Pyruvate. L-Serine <=> Pyruvate + Ammonia (R00220, EC 4.3.1.17, 4.3.1.19). Catalysed by L-serine/L-threonine ammonia-lyase: Sds, Sdsl.
* Spermine <=> 3-Aminopropanal. Spermine + Oxygen + H2O <=> Spermidine + 3-Aminopropanal + Hydrogen peroxide (R09076, EC 1.5.3.16). Catalysed by spermine oxidase: Smox (308652).
* 3-Aminopropanal <=> beta-Alanine. 3-Aminopropanal + NAD+ + H2O <=> beta-Alanine + NADH + H+ (R00904, EC 1.2.1.3, 1.2.1.5). Catalysed by aldehyde dehydrogenase (NAD+): Aldh2, Aldh1b1, Aldh3a2; aldehyde dehydrogenase (NAD(P)+): Aldh3b2-ps1 (120098481), Aldh3b2l1 (120099971), Aldh3b3l-ps1 (120099972), Aldh3a1 (25375), Aldh3b1 (309147), Aldh3b3 (688778), Aldh3b2 (688800); aldehyde dehydrogenase family 9 member A1: Aldh9a1; aldehyde dehydrogenase family 7 member A1: Aldh7a1.
* Caffeine <=> 1,7-Dimethylxanthine. Caffeine + NADPH + Oxygen + H+ <=> 1,7-Dimethylxanthine + NADP+ + Formaldehyde + H2O (R07939, EC 1.14.14.1). Catalysed by cytochrome P450 family 1 subfamily A2: Cyp1a2 (24297).
* dTDP-glucose <=> dTDP-4-oxo-6-deoxy-D-glucose. dTDP-glucose <=> dTDP-4-oxo-6-deoxy-D-glucose + H2O (R06513, EC 4.2.1.46). Catalysed by dTDP-glucose 4,6-dehydratase: Tgds (306164).
* N-Acetyl-alpha-D-galactosamine 1-phosphate <=> UDP-N-acetyl-D-galactosamine. UTP + N-Acetyl-alpha-D-galactosamine 1-phosphate <=> Diphosphate + UDP-N-acetyl-D-galactosamine (R10183, EC 2.7.7.83). Catalysed by UDP-N-acetylglucosamine/UDP-N-acetylgalactosamine diphosphorylase: Uap1l1, Uap1l2, Uap1.
* Glycerone <=> Glycerone phosphate. ATP + Glycerone <=> ADP + Glycerone phosphate (R01011, EC 2.7.1.29). Catalysed by triose/dihydroxyacetone kinase / FAD-AMP lyase (cyclizing): Tkfc (361730).
* (S)-Malate <=> Pyruvate + CO2. (S)-Malate + NADP+ <=> Pyruvate + CO2 + NADPH + H+ (R00216, EC 1.1.1.40). Catalysed by malate dehydrogenase (oxaloacetate-decarboxylating)(NADP+): Me1 (24552), Me3 (361602).
* Sulfate <=> Adenylyl sulfate. ATP + Sulfate <=> Diphosphate + Adenylyl sulfate (R00529, EC 2.7.7.4). Catalysed by 3'-phosphoadenosine 5'-phosphosulfate synthase: Papss2 (294103), Papss1 (295443).
* Adenylyl sulfate <=> 3'-Phosphoadenylyl sulfate. ATP + Adenylyl sulfate <=> ADP + 3'-Phosphoadenylyl sulfate (R00509, EC 2.7.1.25). Catalysed by 3'-phosphoadenosine 5'-phosphosulfate synthase: Papss2, Papss1.
* 2,5-Dioxopentanoate <=> 2-Oxoglutarate. 2,5-Dioxopentanoate + NADP+ + H2O <=> 2-Oxoglutarate + NADPH + H+ (R00264, EC 1.2.1.3). Catalysed by aldehyde dehydrogenase (NAD+): Aldh2, Aldh1b1, Aldh3a2.
* Phenylpyruvate <=> L-Phenylalanine. L-Phenylalanine + 2-Oxoglutarate <=> Phenylpyruvate + L-Glutamate (R00694, EC 2.6.1.1, 2.6.1.5). Catalysed by tyrosine aminotransferase: Tat; aspartate aminotransferase, cytoplasmic: Got1, Got1l1; aspartate aminotransferase, mitochondrial: Got2.
* alpha-D-Glucose 6-phosphate <=> D-Glucose 1-phosphate. D-Glucose 1-phosphate <=> alpha-D-Glucose 6-phosphate (R00959, EC 5.4.2.2). Catalysed by phosphoglucomutase: Pgm1; phosphoglucomutase / phosphopentomutase: Pgm2 (289632).
* L-Glutamate 5-semialdehyde <=> L-Glutamate. L-Glutamate 5-semialdehyde + NADP+ + H2O <=> L-Glutamate + NADPH + H+ (R13148, EC 1.2.1.88). Catalysed by 1-pyrroline-5-carboxylate dehydrogenase: Aldh4a1 (641316).
* D-Mannose 6-phosphate <=> 3-Deoxy-D-glycero-D-galacto-non-2-ulopyranosonate 9-phosphate. Phosphoenolpyruvate + D-Mannose 6-phosphate + H2O <=> 3-Deoxy-D-glycero-D-galacto-non-2-ulopyranosonate 9-phosphate + Orthophosphate (R11439, EC 2.5.1.132). Catalysed by sialic acid synthase: Nans.
* 3-Deoxy-D-glycero-D-galacto-non-2-ulopyranosonate <=> CMP-3-deoxy-D-glycero-D-galacto-non-2-ulopyranosonate. CTP + 3-Deoxy-D-glycero-D-galacto-non-2-ulopyranosonate <=> Diphosphate + CMP-3-deoxy-D-glycero-D-galacto-non-2-ulopyranosonate (R11441, EC 2.7.7.92). Catalysed by N-acylneuraminate/3-deoxy-D-glycero-D-galacto-nononate cytidylyltransferase: Cmas.
* UDP-glucuronate <=> UDP-D-xylose. UDP-glucuronate <=> UDP-D-xylose + CO2 (R01384, EC 4.1.1.35). Catalysed by UDP-glucuronate decarboxylase: Uxs1 (246232).
* myo-Inositol <=> D-Glucuronate. myo-Inositol + Oxygen <=> D-Glucuronate + H2O (R01184, EC 1.13.99.1). Catalysed by inositol oxygenase: Miox (252899).
* N-Acetyl-D-glucosamine <=> N-Acetyl-D-glucosamine 6-phosphate. ATP + N-Acetyl-D-glucosamine <=> ADP + N-Acetyl-D-glucosamine 6-phosphate (R01201, EC 2.7.1.59). Catalysed by N-acetylglucosamine kinase: Nagk (297393).
* L-Ornithine <=> Putrescine. L-Ornithine <=> Putrescine + CO2 (R00670, EC 4.1.1.17). Catalysed by ornithine decarboxylase: Odc1 (24609), Ldc1 (297899).
* Lc3Cer <=> Paragloboside. UDP-D-galactose + Lc3Cer <=> UDP + Paragloboside (R05977, EC 2.4.1.275, 2.4.1.-). Catalysed by beta-1,4-galactosyltransferase 1: B4galt1; beta-1,4-galactosyltransferase 2: B4galt2; beta-1,4-galactosyltransferase 3: B4galt3; beta-1,4-galactosyltransferase 4: B4galt4 (303923).
* Hexadecanoic acid <=> Palmitoyl-CoA. ATP + Hexadecanoic acid + CoA <=> AMP + Palmitoyl-CoA + Diphosphate (R01280, EC 6.2.1.3). Catalysed by long-chain-fatty-acid---CoA ligase: Acsl4 (113976), Acsl3 (114024), Acsl6 (117243), Acsl1 (25288), Acsl5 (94340); long-chain-fatty-acid---CoA ligase: Acsbg1 (171410), Acsbg2 (301120), Acsbg3 (316124).
* Ubiquinone + NADH + H+ => Ubiquinol + NAD+. Ubiquinone + NADH + H+ + 4 H+ <=> Ubiquinol + NAD+ + 4 H+ (R11945, EC 7.1.1.2). Catalysed by NADH-ubiquinone oxidoreductase chain 1: mt-Nd1 (26193); NADH-ubiquinone oxidoreductase chain 2: mt-Nd2 (26194); NADH-ubiquinone oxidoreductase chain 3: mt-Nd3 (26199); NADH-ubiquinone oxidoreductase chain 4: mt-Nd4 (26201); NADH-ubiquinone oxidoreductase chain 4L: mt-Nd4l (26200); NADH-ubiquinone oxidoreductase chain 5: mt-Nd5 (26202); NADH-ubiquinone oxidoreductase chain 6: mt-Nd6 (26203); NADH dehydrogenase (ubiquinone) Fe-S protein 1: Ndufs1 (301458); NADH dehydrogenase (ubiquinone) Fe-S protein 2: Ndufs2 (289218); NADH dehydrogenase (ubiquinone) Fe-S protein 3: Ndufs3 (295923); NADH dehydrogenase (ubiquinone) Fe-S protein 7: Ndufs7 (362837); NADH dehydrogenase (ubiquinone) Fe-S protein 8: Ndufs8 (293652); NADH dehydrogenase (ubiquinone) flavoprotein 1: Ndufv1 (293655); NADH dehydrogenase (ubiquinone) flavoprotein 2: Ndufv2 (81728).
* Ubiquinone + Succinate <=> Ubiquinol + Fumarate (R13223, EC 1.3.5.1). Catalysed by succinate dehydrogenase (ubiquinone) flavoprotein subunit: Sdha; succinate dehydrogenase (ubiquinone) iron-sulfur subunit: Sdhb.
* D-Ribose 5-phosphate <=> 5-Phospho-alpha-D-ribose 1-diphosphate. ATP + D-Ribose 5-phosphate <=> AMP + 5-Phospho-alpha-D-ribose 1-diphosphate (R01049, EC 2.7.6.1). Catalysed by ribose-phosphate pyrophosphokinase: Prps2 (24689), Prps1 (29562), Prps1l1 (298954), Prps1l3 (314140).
* (Glc)3 (GlcNAc)2 (Man)9 (PP-Dol)1 + Protein asparagine <=> Dolichyl diphosphate + (Glc)3 (GlcNAc)2 (Man)9 (Asn)1. Protein asparagine + G00008 <=> Dolichyl diphosphate + G00009 (R05976, EC 2.4.99.18). Catalysed by dolichyl-diphosphooligosaccharide---protein glycosyltransferase: Stt3b (363160), Stt3a (500972); dolichyl-diphosphooligosaccharide---protein glycosyltransferase subunit 1 (ribophorin I): Rpn1 (25596); dolichyl-diphosphooligosaccharide---protein glycosyltransferase subunit 2 (ribophorin II): Rpn2 (64701); dolichyl-diphosphooligosaccharide---protein glycosyltransferase subunit DAD1/OST2: Dad1 (192275); dolichyl-diphosphooligosaccharide---protein glycosyltransferase subunit 3/6: Tusc3 (290783); dolichyl-diphosphooligosaccharide---protein glycosyltransferase subunit DDOST/WBP1: Ddost (313648).
* ADP + Orthophosphate <=> ATP + H2O. ATP + H2O <=> ADP + Orthophosphate (R00086, EC 3.6.1.15, 3.6.1.5, 3.6.1.-). Catalysed by adenosinetriphosphatase: Entpd2 (64467); apyrase: Entpd3 (316077), Entpd8 (613267), Entpd1 (64519); nucleoside-triphosphatase: Ntpcr (361443).
* Malonyl-[acyl-carrier protein] + Hexadecanoyl-[acp] <=> 3-Oxostearoyl-[acp]. Hexadecanoyl-[acp] + Malonyl-[acyl-carrier protein] <=> 3-Oxostearoyl-[acp] + Acyl-carrier protein + CO2 (R07762, EC 2.3.1.179, 2.3.1.199). Catalysed by 3-oxoacyl-[acyl-carrier-protein] synthase II: Oxsm; elongation of very long chain fatty acids protein 6: Elovl6 (171402).
* Octanoyl-[acp] <=> Octanoic acid. Octanoyl-[acp] + H2O <=> Acyl-carrier protein + Octanoic acid (R08157, EC 3.1.2.21). Catalysed by medium-chain acyl-[acyl-carrier-protein] hydrolase: Olah.
* Decanoyl-[acp] <=> Decanoic acid. Decanoyl-[acp] + H2O <=> Acyl-carrier protein + Decanoic acid (R08158, EC 3.1.2.21). Catalysed by medium-chain acyl-[acyl-carrier-protein] hydrolase: Olah.
* Tetradecanoyl-[acp] <=> Tetradecanoic acid. Tetradecanoyl-[acp] + H2O <=> Acyl-carrier protein + Tetradecanoic acid (R08159, EC 3.1.2.14). Catalysed by fatty acid synthase, animal type: Fasn.
* Hexadecanoyl-[acp] <=> Hexadecanoic acid. Hexadecanoyl-[acp] + H2O <=> Acyl-carrier protein + Hexadecanoic acid (R01706, EC 2.3.1.85). Catalysed by fatty acid synthase, animal type: Fasn.
* Hexadecanoic acid <=> Palmitoyl-CoA. Palmitoyl-CoA + H2O <=> CoA + Hexadecanoic acid (R01274, EC 3.1.2.2, 3.1.2.22). Catalysed by acyl-coenzyme A thioesterase 1/2/4: Acot2 (192272), Acot3 (314304), Acot5 (503049), Acot1 (50559), Acot4 (681337); palmitoyl-protein thioesterase: Ppt1 (29411), Ppt2 (54398); acyl-coenzyme A thioesterase 7: Acot7 (26759).
* Palmitoyl-CoA + Retinol <=> CoA + Retinyl palmitate (R02367, EC 2.3.1.76). Catalysed by diacylglycerol O-acyltransferase 1: Dgat1; diacylglycerol O-acyltransferase 2-like protein 4: Awat2 (302425).
* Links Retinyl palmitate and Hexadecanoic acid + Retinol. Retinyl palmitate + H2O <=> Retinol + Hexadecanoic acid (R02368, EC 3.1.1.-). Catalysed by patatin-like phospholipase domain-containing protein 4: Pnpla4 (363471).

This pathway is Metabolic pathways - Rattus norvegicus (rat).
KEGG pathway rno01100
